Folate biosynthesis in an organism or community that the file does not name
Subsystem of allOutput (diCenzo-GC/Rhizobium_review_article), a genome-scale metabolic model of an organism or community that the file does not name. It holds 11 reactions and 11 genes.
The model file names no subsystems; reactions are grouped by the subsystem or pathway that their identifiers have in BiGG, VMH, KEGG or MetaCyc, so a group may be only a fragment of its pathway.

1. 4-amino-4-deoxychorismate synthase (rxn01257b), EC 2.6.1.85
   NH3 + Chorismate <=> ADC  (cytosol)
   Genes: smc04013 or UnknownC
   Note: PROTEIN_ASSOCIATION:(PabB or UnknownC);KEGG_RID:;PROTEIN_CLASS:;SUPPORT_LEVEL:Predicted;REFERENCES:;pabB did not appear essential inthis TnSeq study, suggesting that if PabB catalyzes this reaction, there must be a bypass or another ezyme capable of complementing for its loss.  One possibility would be TrpE.  Additionally, generally this reaction would involve L-glutamate and have two subunits, PabB and PabA.  However, no pabA gene was found in the genome.  As PabA is not essential when there is exogenous ammonia, this reaction was prepared without PabA and with ammonia instead of glutamate.

2. 4-amino-4-deoxychorismate lyase (rxn03841), EC 4.1.3.38
   ADC => Pyruvate + H+ + ABEE  (cytosol)
   Genes: smc04014 or UnknownC
   Note: PROTEIN_ASSOCIATION:(PabC or UnknownC);KEGG_RID:R05553;PROTEIN_CLASS:4.1.3.38;SUPPORT_LEVEL:Predicted;REFERENCES:;The gene smc04014 was annotated as a hypothetical protein in the genome.  However, given it is adjacent to pabB and its product has (weak) similarity to PabC enzymes, we predict this gene encodes a PabC enzyme and have annotated it as such.  However, smc04014 did not appear essential in this TnSeq data, suggesting that if if PabC catalyzes this reaction, there must be a bypass or another ezyme capable of complementing for its loss.  One possibility would be TrpG.

3. Dihydropteroate synthase (rxn02201), EC 2.5.1.15
   ABEE + 2-Amino-4-hydroxy-6-hydroxymethyl-7-8-dihydropteridinediphosphate => PPi + Dihydropteroate  (cytosol)
   Genes: smc00462
   Note: PROTEIN_ASSOCIATION:FolP;KEGG_RID:R03067;PROTEIN_CLASS:2.5.1.15;SUPPORT_LEVEL:Experimental;REFERENCES:This study

4. Dihydrofolate synthase (rxn01603), EC 6.3.2.12, 6.3.2.17
   ATP + L-Glutamate + Dihydropteroate => ADP + Phosphate + H+ + Dihydrofolate  (cytosol)
   Genes: smc02763
   Note: PROTEIN_ASSOCIATION:FolC;KEGG_RID:R02237;PROTEIN_CLASS:6.3.2.17;SUPPORT_LEVEL:Experimental;REFERENCES:This study

5. GTP cyclohydrolase - 1 (rxn00302), EC 3.5.4.16
   H2O + GTP => Formamidopyrimidine nucleoside triphosphate  (cytosol)
   Genes: smc01005
   Note: PROTEIN_ASSOCIATION:FolE;KEGG_RID:R00428;PROTEIN_CLASS:3.5.4.16;SUPPORT_LEVEL:Experimental;REFERENCES:This study

6. GTP cyclohydrolase - 2 (rxn03419), EC 3.5.4.16
   H2O + Formamidopyrimidine nucleoside triphosphate <=> Formate + H+ + 2,5-Diaminopyrimidine nucleoside triphosphate  (cytosol)
   Genes: smc01005
   Note: PROTEIN_ASSOCIATION:FolE;KEGG_RID:R05046;PROTEIN_CLASS:3.5.4.16;SUPPORT_LEVEL:Experimental;REFERENCES:This study

7. GTP cyclohydrolase - 3 (rxn03421), EC 3.5.4.16
   2,5-Diaminopyrimidine nucleoside triphosphate <=> 2,5-Diamino-6-(5'-triphosphoryl-3',4'-trihydroxy-2'-oxopentyl)- amino-4-oxopyrimidine  (cytosol)
   Genes: smc01005
   Note: PROTEIN_ASSOCIATION:FolE;KEGG_RID:R05048;PROTEIN_CLASS:3.5.4.16;SUPPORT_LEVEL:Experimental;REFERENCES:This study

8. GTP cyclohydrolase - 3 (rxn03174), EC 3.5.4.16
   2,5-Diamino-6-(5'-triphosphoryl-3',4'-trihydroxy-2'-oxopentyl)- amino-4-oxopyrimidine => H2O + 7,8-Dihydroneopterin 3'-triphosphate  (cytosol)
   Genes: smc01005
   Note: PROTEIN_ASSOCIATION:FolE;KEGG_RID:R04639;PROTEIN_CLASS:3.5.4.16;SUPPORT_LEVEL:Experimental;REFERENCES:This study

9. 2-Amino-4-hydroxy-6-(erythro-1,2,3-trihydroxypropyl) (rxn03167), EC 3.1.3.1
   3 H2O + 7,8-Dihydroneopterin 3'-triphosphate => 3 Phosphate + 3 H+ + Dihydroneopterin  (cytosol)
   Genes: smc01907 or smc03108 or smc03243
   Note: PROTEIN_ASSOCIATION:(Smc01907 or Smc03108 or Smc03243);KEGG_RID:R04620;PROTEIN_CLASS:3.1.3.1;SUPPORT_LEVEL:Predicted;REFERENCES:;The ezyme(s) catalyzing this reaction has not been examined in S. meliloti.  The Smc01907 and Smc03108 were taken from the Kbase automated S. meliloti metabolic reconstruction, and Smc03243 is from KEGG.  Which, if any of these, perform this reaction requires further study.

10. Dihydroneopterin aldolase (rxn02504), EC 4.1.2.25
   Dihydroneopterin <=> Glycolaldehyde + 6-hydroxymethyl dihydropterin  (cytosol)
   Genes: smc00463
   Note: PROTEIN_ASSOCIATION:FolB;KEGG_RID:R03504;PROTEIN_CLASS:4.1.2.25;SUPPORT_LEVEL:Experimental;REFERENCES:This study

11. 2-amino-4-hydroxy-6-hydroxymethyldihydropteridine diphosphokinase (rxn02503), EC 2.7.6.3
   ATP + 6-hydroxymethyl dihydropterin <=> AMP + 2-Amino-4-hydroxy-6-hydroxymethyl-7-8-dihydropteridinediphosphate  (cytosol)
   Genes: smc00465
   Note: PROTEIN_ASSOCIATION:FolK;KEGG_RID:R03503;PROTEIN_CLASS:2.7.6.3;SUPPORT_LEVEL:Experimental;REFERENCES:This study

Genes: smc04013, UnknownC, smc04014, smc01005, smc01907, smc03108, smc03243, smc00463, smc00465, smc00462, smc02763